# Microbial metabolism in diverse environments - Streptococcus macedonicus
KEGG pathway smn01120
Organism: Streptococcus macedonicus (Prokaryotes > Bacteria > Bacilli > Streptococcus)
Derived from the reference map by orthology, which does not show that the pathway is active here.
Class: Pathway map

[Phosphate acetyltransferase-acetate kinase pathway, acetyl-CoA => acetate (module M00579, complete in this genome)]
(1) Acetyl-CoA <=> Acetyl phosphate. Acetyl-CoA + Orthophosphate <=> CoA + Acetyl phosphate (R00230, EC 2.3.1.8). Catalysed by phosphate acetyltransferase: pta (SMA_0942).
(2) Acetyl phosphate <=> Acetate. ATP + Acetate <=> ADP + Acetyl phosphate (R00315, EC 2.7.2.1). Catalysed by acetate kinase: ackA (SMA_0100).

[Reductive pentose phosphate cycle (Calvin cycle) (module M00165, partly present)]
(1) CO2 + D-Ribulose 1,5-bisphosphate <=> 3-Phospho-D-glycerate. Reaction R00024. No gene is listed for this step.
(2) 3-Phospho-D-glycerate <=> 3-Phospho-D-glyceroyl phosphate. ATP + 3-Phospho-D-glycerate <=> ADP + 3-Phospho-D-glyceroyl phosphate (R01512, EC 2.7.2.3). Catalysed by phosphoglycerate kinase: pgk (SMA_1890).
(3) 3-Phospho-D-glyceroyl phosphate <=> D-Glyceraldehyde 3-phosphate. D-Glyceraldehyde 3-phosphate + Orthophosphate + NAD+ <=> 3-Phospho-D-glyceroyl phosphate + NADH + H+ (R01061, EC 1.2.1.12). Catalysed by glyceraldehyde 3-phosphate dehydrogenase (phosphorylating): gap (SMA_1891).
(4) D-Glyceraldehyde 3-phosphate <=> Glycerone phosphate (R01015, EC 5.3.1.1). Catalysed by triosephosphate isomerase (TIM): tpiA (SMA_1519).
(5) D-Glyceraldehyde 3-phosphate + Glycerone phosphate <=> D-Fructose 1,6-bisphosphate. D-Fructose 1,6-bisphosphate <=> Glycerone phosphate + D-Glyceraldehyde 3-phosphate (R01068, EC 4.1.2.13). Catalysed by fructose-bisphosphate aldolase, class II: fba (SMA_0295).
(6) D-Fructose 1,6-bisphosphate <=> D-Fructose 6-phosphate. Reaction R00762. No gene is listed for this step.
(7) D-Fructose 6-phosphate + D-Glyceraldehyde 3-phosphate <=> D-Erythrose 4-phosphate + D-Xylulose 5-phosphate (R01067, EC 2.2.1.1). Catalysed by transketolase: tkt (SMA_0422).
(8) D-Erythrose 4-phosphate + Glycerone phosphate <=> Sedoheptulose 1,7-bisphosphate. Sedoheptulose 1,7-bisphosphate <=> Glycerone phosphate + D-Erythrose 4-phosphate (R01829, EC 4.1.2.13). Catalysed by fructose-bisphosphate aldolase, class II: fba.
(9) From the product of step 7: D-Erythrose 4-phosphate + D-Fructose 6-phosphate <=> Sedoheptulose 7-phosphate + D-Glyceraldehyde 3-phosphate. Reaction R08575. No gene is listed for this step.
(10) From the product of step 8: Sedoheptulose 1,7-bisphosphate <=> Sedoheptulose 7-phosphate. Reaction R01845. No gene is listed for this step.
(11) Sedoheptulose 7-phosphate + D-Glyceraldehyde 3-phosphate <=> D-Ribose 5-phosphate + D-Xylulose 5-phosphate (R01641, EC 2.2.1.1). Catalysed by transketolase: tkt.
(12) D-Ribose 5-phosphate <=> D-Ribulose 5-phosphate (R01056, EC 5.3.1.6). Catalysed by ribose 5-phosphate isomerase A: rpiA (SMA_0844).
(13) From the product of step 11: D-Xylulose 5-phosphate <=> D-Ribulose 5-phosphate. D-Ribulose 5-phosphate <=> D-Xylulose 5-phosphate (R01529, EC 5.1.3.1). Catalysed by ribulose-phosphate 3-epimerase: rpe (SMA_1900).
(14) D-Ribulose 5-phosphate <=> D-Ribulose 1,5-bisphosphate. Reaction R01523. No gene is listed for this step.

[Pentose phosphate pathway (Pentose phosphate cycle) (module M00004, partly present)]
(1) beta-D-Glucose 6-phosphate <=> D-Glucono-1,5-lactone 6-phosphate. Reaction R02736 or R10907. No gene is listed for this step.
(2) D-Glucono-1,5-lactone 6-phosphate <=> 6-Phospho-D-gluconate. Reaction R02035. No gene is listed for this step.
(3) 6-Phospho-D-gluconate <=> D-Ribulose 5-phosphate. Reaction R01528 or R10221. No gene is listed for this step.
(4) D-Ribulose 5-phosphate <=> D-Xylulose 5-phosphate. Reaction R01529 (rpe), as in step 13 of module M00165.
(5) From the product of step 3: D-Ribulose 5-phosphate <=> D-Ribose 5-phosphate. Reaction R01056 (rpiA), as in step 12 of module M00165.
(6) D-Ribose 5-phosphate + D-Xylulose 5-phosphate <=> Sedoheptulose 7-phosphate + D-Glyceraldehyde 3-phosphate. Reaction R01641 (tkt), as in step 11 of module M00165.
(7) Sedoheptulose 7-phosphate + D-Glyceraldehyde 3-phosphate <=> D-Erythrose 4-phosphate + D-Fructose 6-phosphate. Reaction R08575. No gene is listed for this step.
(8) D-Erythrose 4-phosphate + D-Xylulose 5-phosphate <=> D-Fructose 6-phosphate + D-Glyceraldehyde 3-phosphate. Reaction R01067 (tkt), as in step 7 of module M00165.
(9) D-Fructose 6-phosphate <=> alpha-D-Glucose 6-phosphate. alpha-D-Glucose 6-phosphate <=> D-Fructose 6-phosphate (R13199, EC 5.3.1.9). Catalysed by glucose-6-phosphate isomerase: pgi (SMA_2064).
(10) alpha-D-Glucose 6-phosphate <=> beta-D-Glucose 6-phosphate (R02739, EC 5.3.1.9). Catalysed by glucose-6-phosphate isomerase: pgi.

[Further reactions]
Acetyl-CoA <=> Malonyl-CoA. ATP + Acetyl-CoA + HCO3- <=> ADP + Orthophosphate + Malonyl-CoA (R00742, EC 6.4.1.2). Catalysed by acetyl-CoA carboxylase, biotin carboxylase subunit: accC (SMA_0371); acetyl-CoA carboxylase carboxyl transferase subunit alpha: accA (SMA_0373); acetyl-CoA carboxylase carboxyl transferase subunit beta: accD (SMA_0372); acetyl-CoA carboxylase biotin carboxyl carrier protein: accB (SMA_0369).
2-Hydroxymuconate <=> gamma-Oxalocrotonate (R03966, EC 5.3.2.6). Catalysed by 4-oxalocrotonate tautomerase: 4-oxalocrotonate tautomerase (SMA_0961).
Acetaldehyde <=> Acetyl-CoA. Acetaldehyde + CoA + NAD+ <=> Acetyl-CoA + NADH + H+ (R00228, EC 1.2.1.10). Catalysed by acetaldehyde dehydrogenase / alcohol dehydrogenase: adhE (SMA_0243).
2-Hydroxy-5-methyl-cis,cis-muconate <=> 2-Oxo-5-methyl-cis-muconate (R05389, EC 5.3.2.6). Catalysed by 4-oxalocrotonate tautomerase: 4-oxalocrotonate tautomerase.
Phosphoenolpyruvate <=> Oxaloacetate. Orthophosphate + Oxaloacetate <=> H2O + Phosphoenolpyruvate + CO2 (R00345, EC 4.1.1.31). Catalysed by phosphoenolpyruvate carboxylase: ppc (SMA_1525).
2-Oxoglutarate <=> Isocitrate. Isocitrate + NADP+ <=> 2-Oxoglutarate + CO2 + NADPH + H+ (R00267, EC 1.1.1.42). Catalysed by isocitrate dehydrogenase: icd (SMA_0653).
Isocitrate <=> cis-Aconitate. Isocitrate <=> cis-Aconitate + H2O (R01900, EC 4.2.1.3). Catalysed by aconitate hydratase A / 2-methylisocitrate dehydratase: acn (SMA_0651).
cis-Aconitate <=> Citrate. Citrate <=> cis-Aconitate + H2O (R01325, EC 4.2.1.3). Catalysed by aconitate hydratase A / 2-methylisocitrate dehydratase: acn.
Oxaloacetate + Acetyl-CoA <=> Citrate. Citrate + CoA <=> Acetyl-CoA + H2O + Oxaloacetate (R00351, EC 2.3.3.5). Catalysed by 2-methylcitrate synthase: citZ (SMA_0652).
Isocitrate <=> Oxalosuccinate. Isocitrate + NADP+ <=> Oxalosuccinate + NADPH + H+ (R01899, EC 1.1.1.42). Catalysed by isocitrate dehydrogenase: icd.
Oxalosuccinate <=> 2-Oxoglutarate. Oxalosuccinate <=> 2-Oxoglutarate + CO2 (R00268, EC 1.1.1.42). Catalysed by isocitrate dehydrogenase: icd.
2-Oxoglutarate <=> L-Glutamate. L-Glutamate + NADP+ + H2O <=> 2-Oxoglutarate + Ammonia + NADPH + H+ (R00248, EC 1.4.1.13, 1.4.1.4). Catalysed by glutamate dehydrogenase (NADP+): gdh (SMA_1226); glutamate synthase (NADPH) large chain: SMA_1886; glutamate synthase (NADPH) small chain: gltB (SMA_1885).
5-Oxopentanoate <=> Glutarate. 5-Oxopentanoate + NAD+ + H2O <=> Glutarate + NADH + H+ (R02401, EC 1.2.1.20). Catalysed by succinate-semialdehyde dehydrogenase / glutarate-semialdehyde dehydrogenase: ssdA (SMA_0829).
Glycine <=> L-Serine. 5,10-Methylenetetrahydrofolate + Glycine + H2O <=> Tetrahydrofolate + L-Serine (R00945, EC 2.1.2.1). Catalysed by glycine hydroxymethyltransferase: glyA (SMA_0967).
D-Glycerate <=> 2-Phospho-D-glycerate. D-Glycerate + ATP <=> 2-Phospho-D-glycerate + ADP (R08572, EC 2.7.1.165). Catalysed by glycerate 2-kinase: glxK (SMA_1462).
2-Phospho-D-glycerate <=> Phosphoenolpyruvate. 2-Phospho-D-glycerate <=> Phosphoenolpyruvate + H2O (R00658, EC 4.2.1.11). Catalysed by enolase 1/2/3: eno (SMA_1460).
Formate + Tetrahydrofolate <=> 10-Formyltetrahydrofolate. Tetrahydrofolate + Formate + ATP <=> ADP + Orthophosphate + 10-Formyltetrahydrofolate (R00943, EC 6.3.4.3). Catalysed by formate--tetrahydrofolate ligase: fhs (SMA_1035).
10-Formyltetrahydrofolate <=> 5,10-Methenyltetrahydrofolate. 5,10-Methenyltetrahydrofolate + H2O <=> 10-Formyltetrahydrofolate + H+ (R01655, EC 3.5.4.9). Catalysed by methylenetetrahydrofolate dehydrogenase (NADP+) / methenyltetrahydrofolate cyclohydrolase: folD (SMA_0581).
5,10-Methenyltetrahydrofolate <=> 5,10-Methylenetetrahydrofolate. 5,10-Methylenetetrahydrofolate + NADP+ <=> 5,10-Methenyltetrahydrofolate + NADPH (R01220, EC 1.5.1.5). Catalysed by methylenetetrahydrofolate dehydrogenase (NADP+) / methenyltetrahydrofolate cyclohydrolase: folD.
5,10-Methylenetetrahydrofolate <=> 5-Methyltetrahydrofolate. 5-Methyltetrahydrofolate + NAD+ <=> 5,10-Methylenetetrahydrofolate + NADH + H+ (R07168, EC 1.5.1.54). Catalysed by methionine synthase / methylenetetrahydrofolate reductase (NADH): SMA_1241.
L-Aspartate <=> 4-Phospho-L-aspartate. ATP + L-Aspartate <=> ADP + 4-Phospho-L-aspartate (R00480, EC 2.7.2.4). Catalysed by aspartate kinase: yclM (SMA_0359).
4-Phospho-L-aspartate <=> L-Aspartate 4-semialdehyde. L-Aspartate 4-semialdehyde + Orthophosphate + NADP+ <=> 4-Phospho-L-aspartate + NADPH + H+ (R02291, EC 1.2.1.11). Catalysed by aspartate-semialdehyde dehydrogenase: asd (SMA_1033).
D-Fructose 6-phosphate <=> D-Fructose 1,6-bisphosphate. ATP + D-Fructose 6-phosphate <=> ADP + D-Fructose 1,6-bisphosphate (R00756, EC 2.7.1.11). Catalysed by 6-phosphofructokinase 1: pfkA (SMA_0901).
(Z)-But-2-ene-1,2,3-tricarboxylate <=> (2S,3R)-3-Hydroxybutane-1,2,3-tricarboxylate. (2S,3R)-3-Hydroxybutane-1,2,3-tricarboxylate <=> (Z)-But-2-ene-1,2,3-tricarboxylate + H2O (R04425, EC 4.2.1.99). Catalysed by aconitate hydratase A / 2-methylisocitrate dehydratase: acn.
Pyruvate <=> Phosphoenolpyruvate. ATP + Pyruvate <=> ADP + Phosphoenolpyruvate (R00200, EC 2.7.1.40). Catalysed by pyruvate kinase: pyk (SMA_0902).
Pyruvate <=> Acetyl-CoA. Pyruvate + CoA + NAD+ <=> Acetyl-CoA + CO2 + NADH + H+ (R00209, EC 1.2.1.104). Catalysed by pyruvate dehydrogenase E1 component subunit alpha: acoA (SMA_0796); pyruvate dehydrogenase E1 component subunit beta: SMA_0797; dihydrolipoyl dehydrogenase: lpdA (SMA_0799); pyruvate dehydrogenase E2 component (dihydrolipoyllysine-residue acetyltransferase): acoC (SMA_0798).
Pyruvate <=> Acetyl-CoA. Acetyl-CoA + Formate <=> CoA + Pyruvate (R00212, EC 2.3.1.54). Catalysed by formate C-acetyltransferase: pfl (SMA_1854).
Succinate semialdehyde <=> Succinate. Succinate semialdehyde + NAD+ + H2O <=> Succinate + NADH + H+ (R00713, EC 1.2.1.16). Catalysed by succinate-semialdehyde dehydrogenase / glutarate-semialdehyde dehydrogenase: ssdA.
Succinate semialdehyde <=> Succinate. Succinate semialdehyde + NADP+ + H2O <=> Succinate + NADPH + H+ (R00714, EC 1.2.1.16, 1.2.1.79). Catalysed by succinate-semialdehyde dehydrogenase / glutarate-semialdehyde dehydrogenase: ssdA.
L-Glutamate <=> L-Glutamine. 2 L-Glutamate + NADP+ <=> L-Glutamine + 2-Oxoglutarate + NADPH + H+ (R00114, EC 1.4.1.13). Catalysed by glutamate synthase (NADPH) large chain: SMA_1886; glutamate synthase (NADPH) small chain: gltB.
2-Oxoglutarate <=> Succinyl-CoA. 2-Oxoglutarate + CoA + NAD+ <=> Succinyl-CoA + CO2 + NADH + H+ (R08549, EC 1.2.1.105). Catalysed by dihydrolipoyl dehydrogenase: lpdA.
3-Phospho-D-glycerate <=> 3-Phosphonooxypyruvate. 3-Phospho-D-glycerate + NAD+ <=> 3-Phosphonooxypyruvate + NADH + H+ (R01513, EC 1.1.1.95). Catalysed by D-3-phosphoglycerate dehydrogenase / 2-oxoglutarate reductase: serA (SMA_1651).
D-Glyceraldehyde 3-phosphate <=> 3-Phospho-D-glycerate. D-Glyceraldehyde 3-phosphate + NADP+ + H2O <=> 3-Phospho-D-glycerate + NADPH + H+ (R01058, EC 1.2.1.9). Catalysed by glyceraldehyde-3-phosphate dehydrogenase (NADP+): gapN (SMA_0687).
D-Ribose 5-phosphate <=> 5-Phospho-alpha-D-ribose 1-diphosphate. ATP + D-Ribose 5-phosphate <=> AMP + 5-Phospho-alpha-D-ribose 1-diphosphate (R01049, EC 2.7.6.1). Catalysed by ribose-phosphate pyrophosphokinase: prs1 (SMA_0023), prs (SMA_0937).
L-Serine <=> O-Acetyl-L-serine. L-Serine + Acetyl-CoA <=> O-Acetyl-L-serine + CoA (R00586, EC 2.3.1.30). Catalysed by serine O-acetyltransferase: cysE (SMA_0248).
Hydrogen sulfide + O-Acetyl-L-serine <=> Acetate + L-Cysteine. O-Acetyl-L-serine + Hydrogen sulfide <=> L-Cysteine + Acetate (R00897, EC 2.5.1.47). Catalysed by cysteine synthase: cysK (SMA_0467).
L-Serine <=> 5,10-Methylenetetrahydromethanopterin. L-Serine + 5,6,7,8-Tetrahydromethanopterin <=> 5,10-Methylenetetrahydromethanopterin + Glycine + H2O (R09099, EC 2.1.2.1). Catalysed by glycine hydroxymethyltransferase: glyA.
2-Phospho-D-glycerate <=> 3-Phospho-D-glycerate (R01518, EC 5.4.2.11). Catalysed by 2,3-bisphosphoglycerate-dependent phosphoglycerate mutase: gpmA (SMA_0606).
alpha-D-Glucose 6-phosphate <=> beta-D-Fructose 6-phosphate (R02740, EC 5.3.1.9). Catalysed by glucose-6-phosphate isomerase: pgi.
L-Aspartate 4-semialdehyde <=> (2S,4S)-4-Hydroxy-2,3,4,5-tetrahydrodipicolinate. L-Aspartate 4-semialdehyde + Pyruvate <=> (2S,4S)-4-Hydroxy-2,3,4,5-tetrahydrodipicolinate + H2O (R10147, EC 4.3.3.7). Catalysed by 4-hydroxy-tetrahydrodipicolinate synthase: dapA (SMA_1032).
Ammonia <=> L-Glutamine. ATP + L-Glutamate + Ammonia <=> ADP + Orthophosphate + L-Glutamine (R00253, EC 6.3.1.2). Catalysed by glutamine synthetase: glnA (SMA_1887).
3'-Phosphoadenylyl sulfate <=> Adenylyl sulfate. 3'-Phosphoadenylyl sulfate + H2O <=> Adenylyl sulfate + Orthophosphate (R00508, EC 3.1.3.7). Catalysed by bifunctional oligoribonuclease and PAP phosphatase NrnA: nrnA (SMA_0683).
O-Succinyl-L-homoserine + Hydrogen sulfide <=> L-Homocysteine + Succinate (R01288, EC 2.5.1.48). Catalysed by cystathionine gamma-synthase: metB (SMA_1674).
D-Glucose 1-phosphate <=> UDP-glucose. UTP + D-Glucose 1-phosphate <=> Diphosphate + UDP-glucose (R00289, EC 2.7.7.9). Catalysed by UTP--glucose-1-phosphate uridylyltransferase: cap4C (SMA_2054).
O-Phospho-L-serine <=> L-Serine. O-Phospho-L-serine + H2O <=> L-Serine + Orthophosphate (R00582, EC 3.1.3.3). Catalysed by phosphoserine phosphatase: serB (SMA_1472).
Ethanol <=> Acetaldehyde. Ethanol + NAD+ <=> Acetaldehyde + NADH + H+ (R00754, EC 1.1.1.1). Catalysed by acetaldehyde dehydrogenase / alcohol dehydrogenase: adhE.
D-Fructose 1-phosphate <=> Glycerone phosphate. D-Fructose 1-phosphate <=> Glycerone phosphate + D-Glyceraldehyde (R02568, EC 4.1.2.13). Catalysed by fructose-bisphosphate aldolase, class II: fba.
beta-D-Glucose <=> beta-D-Glucose 6-phosphate. ATP + beta-D-Glucose <=> ADP + beta-D-Glucose 6-phosphate (R01600, EC 2.7.1.2). Catalysed by glucokinase: glcK (SMA_0546), glcK (SMA_1164).
alpha-D-Glucose <=> alpha-D-Glucose 6-phosphate. ATP + alpha-D-Glucose <=> ADP + alpha-D-Glucose 6-phosphate (R01786, EC 2.7.1.2). Catalysed by glucokinase: glcK.
D-Glucose 1-phosphate <=> alpha-D-Glucose 6-phosphate (R00959, EC 5.4.2.2). Catalysed by phosphoglucomutase: pgcA (SMA_1040).
Butanal <=> Butanoyl-CoA. Butanal + CoA + NAD+ <=> Butanoyl-CoA + NADH + H+ (R01172, EC 1.2.1.10). Catalysed by acetaldehyde dehydrogenase / alcohol dehydrogenase: adhE.
Benzoyl phosphate <=> Benzoate. Benzoyl phosphate + H2O <=> Benzoate + Orthophosphate (R01421, EC 3.6.1.7). Catalysed by acylphosphatase: acyP (SMA_1721).
L-Homoserine <=> O-Phospho-L-homoserine. ATP + L-Homoserine <=> ADP + O-Phospho-L-homoserine (R01771, EC 2.7.1.39). Catalysed by homoserine kinase: thrB (SMA_1145).
O-Phospho-L-homoserine <=> L-Threonine. O-Phospho-L-homoserine + H2O <=> L-Threonine + Orthophosphate (R01466, EC 4.2.3.1). Catalysed by threonine synthase: thrC (SMA_0041).
L-Homoserine <=> L-Aspartate 4-semialdehyde. L-Homoserine + NAD+ <=> L-Aspartate 4-semialdehyde + NADH + H+ (R01773, EC 1.1.1.3). Catalysed by homoserine dehydrogenase: hom (SMA_1146).
L-Homoserine <=> L-Aspartate 4-semialdehyde. L-Homoserine + NADP+ <=> L-Aspartate 4-semialdehyde + NADPH + H+ (R01775, EC 1.1.1.3). Catalysed by homoserine dehydrogenase: hom.
L-Homoserine <=> O-Succinyl-L-homoserine. Succinyl-CoA + L-Homoserine <=> CoA + O-Succinyl-L-homoserine (R01777, EC 2.3.1.46). Catalysed by homoserine O-succinyltransferase/O-acetyltransferase: metA (SMA_0756).
(S)-Lactate <=> Pyruvate. (S)-Lactate + NAD+ <=> Pyruvate + NADH + H+ (R00703, EC 1.1.1.27). Catalysed by L-lactate dehydrogenase: ldh (SMA_1048), SMA_1277.
(S)-Lactate <=> (S)-Malate. (S)-Malate <=> (S)-Lactate + CO2 (R11074, EC 4.1.1.101). Catalysed by malolactic enzyme: mleS (SMA_1946).
N-Succinyl-LL-2,6-diaminoheptanedioate <=> LL-2,6-Diaminoheptanedioate. N-Succinyl-LL-2,6-diaminoheptanedioate + H2O <=> Succinate + LL-2,6-Diaminoheptanedioate (R02734, EC 3.5.1.18). Catalysed by succinyl-diaminopimelate desuccinylase: dapE (SMA_1759).
meso-2,6-Diaminoheptanedioate <=> L-Lysine. meso-2,6-Diaminoheptanedioate <=> L-Lysine + CO2 (R00451, EC 4.1.1.20). Catalysed by diaminopimelate decarboxylase: SMA_1717.
D-Fructose <=> D-Fructose 1-phosphate. Protein N(pi)-phospho-L-histidine + D-Fructose <=> Protein histidine + D-Fructose 1-phosphate (R03232, EC 2.7.1.202). Catalysed by fructose PTS system EIIBC or EIIC component: fruA (SMA_1243).
2-Carboxy-2,5-dihydro-5-oxofuran-2-acetate <=> 2-Oxo-2,3-dihydrofuran-5-acetate. 2-Carboxy-2,5-dihydro-5-oxofuran-2-acetate <=> 2-Oxo-2,3-dihydrofuran-5-acetate + CO2 (R03470, EC 4.1.1.44). Catalysed by 4-carboxymuconolactone decarboxylase: SMA_0821.
O-Phospho-L-serine <=> 3-Phosphonooxypyruvate. O-Phospho-L-serine + 2-Oxoglutarate <=> 3-Phosphonooxypyruvate + L-Glutamate (R04173, EC 2.6.1.52). Catalysed by phosphoserine aminotransferase: serC (SMA_1653).
2,3,4,5-Tetrahydrodipicolinate <=> (2S,4S)-4-Hydroxy-2,3,4,5-tetrahydrodipicolinate. 2,3,4,5-Tetrahydrodipicolinate + NAD+ + H2O <=> (2S,4S)-4-Hydroxy-2,3,4,5-tetrahydrodipicolinate + NADH + H+ (R04198, EC 1.17.1.8). Catalysed by 4-hydroxy-tetrahydrodipicolinate reductase: dapB (SMA_1236).
2,3,4,5-Tetrahydrodipicolinate <=> (2S,4S)-4-Hydroxy-2,3,4,5-tetrahydrodipicolinate. 2,3,4,5-Tetrahydrodipicolinate + NADP+ + H2O <=> (2S,4S)-4-Hydroxy-2,3,4,5-tetrahydrodipicolinate + NADPH + H+ (R04199, EC 1.17.1.8). Catalysed by 4-hydroxy-tetrahydrodipicolinate reductase: dapB.
2,3,4,5-Tetrahydrodipicolinate <=> N-Succinyl-2-L-amino-6-oxoheptanedioate. Succinyl-CoA + 2,3,4,5-Tetrahydrodipicolinate + H2O <=> CoA + N-Succinyl-2-L-amino-6-oxoheptanedioate (R04365, EC 2.3.1.117). Catalysed by 2,3,4,5-tetrahydropyridine-2,6-dicarboxylate N-succinyltransferase: dapH (SMA_2059).
N-Succinyl-LL-2,6-diaminoheptanedioate <=> N-Succinyl-2-L-amino-6-oxoheptanedioate. N-Succinyl-LL-2,6-diaminoheptanedioate + 2-Oxoglutarate <=> N-Succinyl-2-L-amino-6-oxoheptanedioate + L-Glutamate (R04475, EC 2.6.1.17). Catalysed by acetylornithine/N-succinyldiaminopimelate aminotransferase: argD (SMA_0644).
trans-3-Chloro-2-propene-1-ol <=> trans-3-Chloroallyl aldehyde. trans-3-Chloro-2-propene-1-ol + NAD+ <=> trans-3-Chloroallyl aldehyde + NADH + H+ (R05233, EC 1.1.1.1). Catalysed by acetaldehyde dehydrogenase / alcohol dehydrogenase: adhE.
cis-3-Chloro-2-propene-1-ol <=> cis-3-Chloroallyl aldehyde. cis-3-Chloro-2-propene-1-ol + NAD+ <=> cis-3-Chloroallyl aldehyde + NADH + H+ (R05234, EC 1.1.1.1). Catalysed by acetaldehyde dehydrogenase / alcohol dehydrogenase: adhE.
1-Hydroxymethylnaphthalene <=> 1-Naphthaldehyde. 1-Hydroxymethylnaphthalene + NAD+ <=> 1-Naphthaldehyde + NADH + H+ (R06917, EC 1.1.1.1). Catalysed by acetaldehyde dehydrogenase / alcohol dehydrogenase: adhE.
(2-Naphthyl)methanol <=> 2-Naphthaldehyde. (2-Naphthyl)methanol + NAD+ <=> 2-Naphthaldehyde + NADH + H+ (R06927, EC 1.1.1.1). Catalysed by acetaldehyde dehydrogenase / alcohol dehydrogenase: adhE.
scyllo-Inositol <=> 2,4,6/3,5-Pentahydroxycyclohexanone. scyllo-Inositol + NADP+ <=> 2,4,6/3,5-Pentahydroxycyclohexanone + NADPH + H+ (R09954, EC 1.1.1.-). Catalysed by scyllo-inositol 2-dehydrogenase (NADP+): yulF (SMA_1632).

[Modules complete in this genome]
Phosphate acetyltransferase-acetate kinase pathway, acetyl-CoA => acetate (M00579)
